One subsystem of blankName (saracardoso/Metabolic_Models), a genome-scale metabolic model of Homo sapiens: 17 reactions and 14 genes.

1. MAR03240, EC 1.3.8.7, 1.3.8.8, 1.3.8.9, 1.3.99.-
   (13Z)-eicosenoyl-CoA + FAD => FADH2 + trans,cis-2,13-eicosadienoyl-CoA  (mitochondria)
   Genes: ACADVL or ACADL or ACADM or ACAD9

2. MAR03241, EC 4.2.1.17
   H2O + trans,cis-2,13-eicosadienoyl-CoA => 3(S)-hydroxy-13-cis-eicosenoyl-CoA  (mitochondria)
   Genes: HADHA and EHHADH and ECHS1

3. MAR03242, EC 1.1.1.35, 1.1.1.211
   3(S)-hydroxy-13-cis-eicosenoyl-CoA + NAD+ => 3-oxo-13-cis-eicosenoyl-CoA + H+ + NADH  (mitochondria)
   Genes: HSD17B10 and HADHA and HADH

4. MAR03243, EC 2.3.1.16, 1.1.1.211
   3-oxo-13-cis-eicosenoyl-CoA + CoA => acetyl-CoA + cis-vaccenoyl-CoA  (mitochondria)
   Genes: HADHA and HADHB and ACAA2

5. MAR03244, EC 1.3.8.7, 1.3.8.8, 1.3.8.9, 1.3.99.-
   cis-vaccenoyl-CoA + FAD => FADH2 + trans,cis-octadeca-2,11-dienoyl-CoA  (mitochondria)
   Genes: ACADVL or ACADL or ACADM or ACAD9

6. MAR03245, EC 4.2.1.17
   H2O + trans,cis-octadeca-2,11-dienoyl-CoA => (S)-3-hydroxy-11-cis-octadecenoyl-CoA  (mitochondria)
   Genes: HADHA and EHHADH and ECHS1

7. MAR03246, EC 1.1.1.35, 1.1.1.211
   (S)-3-hydroxy-11-cis-octadecenoyl-CoA + NAD+ => 3-oxo-11-cis-octadecenoyl-CoA + H+ + NADH  (mitochondria)
   Genes: HSD17B10 and HADHA and HADH

8. MAR03247, EC 2.3.1.16, 1.1.1.211
   3-oxo-11-cis-octadecenoyl-CoA + CoA => acetyl-CoA + palmitoleoyl-CoA  (mitochondria)
   Genes: HADHA and HADHB and ACAA2

9. MAR03250, EC 1.3.8.7, 1.3.8.8, 1.3.8.9, 1.3.99.-
   FAD + palmitoleoyl-CoA => FADH2 + trans,cis-hexadeca-2,9-dienoyl-CoA  (mitochondria)
   Genes: ACADVL or ACADL or ACADM or ACAD9
   Evidence: PMID 1047780, 8973539, 11135616

10. MAR03252, EC 4.2.1.17
   H2O + trans,cis-hexadeca-2,9-dienoyl-CoA => (S)-3-hydroxypalmitoleoyl-CoA  (mitochondria)
   Genes: HADHA and EHHADH and ECHS1
   Evidence: PMID 9920399, 10407780, 9568246, 7923814

11. MAR03254, EC 1.1.1.35, 1.1.1.211
   (S)-3-hydroxypalmitoleoyl-CoA + NAD+ => 3-oxopalmitoleoyl-CoA + H+ + NADH  (mitochondria)
   Genes: HSD17B10 and HADHA and HADH
   Evidence: PMID 7923814, 8319713, 11427448, 9920399

12. MAR03256, EC 2.3.1.16, 1.1.1.211
   3-oxopalmitoleoyl-CoA + CoA => (7Z)-tetradecenoyl-CoA + acetyl-CoA  (mitochondria)
   Genes: HADHA and HADHB and ACAA2
   Evidence: PMID 7923814, 9920399, 9568246

13. MAR03258, EC 1.3.8.7, 1.3.8.8, 1.3.8.9, 1.3.99.-
   (7Z)-tetradecenoyl-CoA + FAD => FADH2 + trans,cis-myristo-2,7-dienoyl-CoA  (mitochondria)
   Genes: ACADVL or ACADL or ACADM or ACAD9
   Evidence: PMID 1047780, 8973539, 11135616

14. MAR03260, EC 4.2.1.17
   H2O + trans,cis-myristo-2,7-dienoyl-CoA => cis-(3S)-hydroxytetradec-7-enoyl-CoA  (mitochondria)
   Genes: HADHA and EHHADH and ECHS1
   Evidence: PMID 9568246, 7923814, 9920399, 10407780

15. MAR03262, EC 1.1.1.35, 1.1.1.211
   cis-(3S)-hydroxytetradec-7-enoyl-CoA + NAD+ => 3-oxomyrist-7-enoyl-CoA + H+ + NADH  (mitochondria)
   Genes: HSD17B10 and HADHA and HADH
   Evidence: PMID 8319713, 11427448, 9920399, 7923814

16. MAR03264, EC 2.3.1.16, 1.1.1.211
   3-oxomyrist-7-enoyl-CoA + CoA => (5Z)-dodecenoyl-CoA + acetyl-CoA  (mitochondria)
   Genes: HADHA and HADHB and ACAA2
   Evidence: PMID 9920399, 9568246, 7923814

17. MAR03272, EC 5.3.3.8, 5.3.3.-
   (2E)-dodecenoyl-CoA <=> (5Z)-dodecenoyl-CoA  (mitochondria)
   Genes: ECH1 or ECI1 or ECI2
   Evidence: PMID 8486162
   KEGG R04100; MetaNetX MNXR108657, MNXR97183

Subsystem: Beta oxidation of unsaturated fatty acids (n-7) (mitochondrial)